gapfilled_cpd00028_c0 (C-CoMP-STC/GEM-mit1002): biotin biosynthesis I
Organism: an organism or community that the file does not name
10 reactions and 7 genes.
The model file names no subsystems; reactions are grouped by the subsystem or pathway that their identifiers have in BiGG, VMH, KEGG or MetaCyc, so a group may be only a fragment of its pathway.

1. rxn41452_c0, EC 2.1.1.197
   S-Adenosyl-L-methionine + Malonyl-acyl-carrierprotein- ⇌ S-Adenosyl-homocysteine + Malonyl-acp-methyl-ester  (cytosol)
   Genes: 1337

2. 3-oxo-glutaryl-[acp] methyl ester synthase (rxn47768_c0)
   Malonyl-acyl-carrierprotein- + Malonyl-acp-methyl-ester ⇌ CO2 + ACP + 3-Ketoglutaryl-ACP-methyl-ester  (cytosol)
   Genes: 2453 or 1666

3. 3-oxo-glutaryl-[acp] methyl ester reductase (rxn21857_c0), EC 1.1.1.100
   NADPH + H+ + 3-Ketoglutaryl-ACP-methyl-ester ⇌ NADP + 3-Hydroxyglutaryl-ACP-methyl-ester  (cytosol)
   Genes: 1664

4. RXN-11477 (rxn21858_c0), EC 4.2.1.59
   3-Hydroxyglutaryl-ACP-methyl-ester → H2O + Enoylglutaryl-ACP-methyl-esters  (cytosol)
   Genes: 988

5. RXN-11478 (rxn21859_c0), EC 1.3.1.10
   NADPH + H+ + Enoylglutaryl-ACP-methyl-esters ⇌ NADP + Glutaryl-ACP-methyl-esters  (cytosol)
   Genes: 3377

6. RXN-11479 (rxn21860_c0), EC 2.3.1.41
   Malonyl-acyl-carrierprotein- + Glutaryl-ACP-methyl-esters → CO2 + ACP + 3-Ketopimeloyl-ACP-methyl-esters  (cytosol)
   Genes: 2453

7. 3-oxo-pimeloyl-[acp] methyl ester reductase (rxn21861_c0), EC 1.1.1.100
   NADPH + H+ + 3-Ketopimeloyl-ACP-methyl-esters ⇌ NADP + 3-hydroxypimeloyl-ACP-methyl-esters  (cytosol)
   Genes: 1664

8. RXN-11481 (rxn21862_c0), EC 4.2.1.59
   3-hydroxypimeloyl-ACP-methyl-esters → H2O + Enoylpimeloyl-ACP-methyl-esters  (cytosol)
   Genes: 988

9. RXN-11482 (rxn21863_c0), EC 1.3.1.10
   NADPH + H+ + Enoylpimeloyl-ACP-methyl-esters ⇌ NADP + O-[S-(6-methoxycarbonylhexanoyl)pantetheine-4'-phosphoryl]-L-serine(1-) residue  (cytosol)
   Genes: 3377

10. biotin synthase (rxn17731_c0), EC 2.8.1.6
   2 S-Adenosyl-L-methionine + L-Cysteine + Dethiobiotin → L-Alanine + 2 L-Methionine + BIOT + 2 5'-Deoxyadenosine  (cytosol)
   Genes: 1335